pyrimidine deoxyribonucleotides de novo biosynthesis II in Bacteroides uniformis ATCC 8492
Subsystem of Generated by homology with MetaCyc database (JunGeng/Microbiota-D3), a genome-scale metabolic model of Bacteroides uniformis ATCC 8492. It holds 3 reactions and 3 genes.

1. dUTP diphosphatase;dUTP pyrophosphohydrolase;deoxyuridine 5'-triphosphate nucleotidohydrolase;deoxyuridine triphosphatase (DUTP-PYROP-RXN), EC 3.6.1.23, 3.6.1.9
   dUTP + H2O => dUMP + diphosphate + H+  (system)
   Genes: dut [WP_025831605.1]
   Rhea 10249; KEGG R02100

2. dTMP synthase;thymidylate synthase;5,10-methylenetetrahydrofolate:dUMP C-methyltransferase (THYMIDYLATESYN-RXN), EC 2.1.1.45
   dUMP + (-)CH2H4folate => DIHYDROFOLATE-GLU-N + dTMP  (system)
   Genes: QWU49_RS18800 [WP_005827101.1]
   Rhea 12105; KEGG R02101

3. dTDP kinase (DTDPKIN-RXN), EC 2.7.4.6
   ATP + dTDP => ADP + dTTP  (system)
   Genes: QWU49_RS08790 [WP_005823672.1]
   Rhea 27683; KEGG R02093